One subsystem of SRR9274703.asm1 (Gibbons-Lab/2021_microbiome_course_data), a genome-scale metabolic model of an organism or community that the file does not name: 8 reactions and 8 genes.
The model file names no subsystems; reactions are grouped by the subsystem or pathway that their identifiers have in BiGG, VMH, KEGG or MetaCyc, so a group may be only a fragment of its pathway.

1. ALAS
   Glycine + H+ + Succinyl-CoA <-> 5-Amino-4-oxopentanoate + CO2 + CoA  (cytosol)

2. CHOLD3
   Choline + NADP+ -> Betaine aldehyde + H+ + NADPH  (cytosol)
   Genes: k141_70_41

3. Betaine-aldehyde dehydrogenase, EC 1.2.1.8
   Betaine aldehyde + H2O + NAD+ -> Glycine betaine + 2 H+ + NADH  (cytosol)

4. Glycine-cleavage complex, EC 1.4.4.2
   Glycine + H+ + Lipoylprotein S2X -> S Aminomethyldihydrolipoylprotein CH6NS2X + CO2  (cytosol)
   Genes: k141_151_27 or (k141_151_27 and k141_76_118) or (k141_143_21 and k141_151_27 and k141_60_81)

5. 2-Oxobutanoate dehydrogenase, cytosolic
   2-Oxobutanoate + CoA + NAD+ -> CO2 + NADH + Propanoyl-CoA  (cytosol)
   Genes: k141_130_13 or k141_60_81

6. SERDA
   L-Serine -> 2-aminoprop-2-enoate + H2O + H+  (cytosol)
   Genes: k141_147_68

7. APDH
   2-aminoprop-2-enoate + H2O + H+ -> Ammonium + Pyruvate  (cytosol)

8. Serine racemase, EC 5.1.1.10, 5.1.1.18
   L-Serine <-> D-Serine  (cytosol)
   Genes: k141_155_38

Genes: k141_70_41, k141_151_27, k141_76_118, k141_143_21, k141_60_81, k141_130_13, k141_147_68, k141_155_38

Subsystem: Glycine, serine and threonine metabolism